SRR9205698.asm1 (Gibbons-Lab/2021_microbiome_course_data): Purine and Pyrimidine Biosynthesis
Organism: an organism or community that the file does not name
28 reactions and 28 genes.
The model file names no subsystems; reactions are grouped by the subsystem or pathway that their identifiers have in BiGG, VMH, KEGG or MetaCyc, so a group may be only a fragment of its pathway.

reaction | equation | compartment | EC | gene rule | PMID
ADSS: Adenylosuccinate synthase | L-Aspartate + GTP + IMP → N6-(1,2-Dicarboxyethyl)-AMP + GDP + 2 H+ + Phosphate | cytosol | 6.3.4.4 | k141_48_112 | -
ADSL1r: Adenylsuccinate lyase | N6-(1,2-Dicarboxyethyl)-AMP ⇌ AMP + Fumarate | cytosol | 4.3.2.2 | k141_32_345 | -
ADSL2r: Adenylosuccinate lyase | (S)-2-[5-Amino-1-(5-phospho-D-ribosyl)imidazole-4-carboxamido]succinate ⇌ 5-Amino-1-(5-Phospho-D-ribosyl)imidazole-4-carboxamide + Fumarate | cytosol | 4.3.2.2 | k141_32_345 | -
AICART: Phosphoribosylaminoimidazolecarboxamide formyltransferase | 10-Formyltetrahydrofolate + 5-Amino-1-(5-Phospho-D-ribosyl)imidazole-4-carboxamide ⇌ 5-Formamido-1-(5-phospho-D-ribosyl)imidazole-4-carboxamide + 5,6,7,8-Tetrahydrofolate | cytosol | 2.1.2.3 | k141_1_15 | -
IMPC: IMP cyclohydrolase | H2O + IMP ⇌ 5-Formamido-1-(5-phospho-D-ribosyl)imidazole-4-carboxamide | cytosol | 2.1.2.3, 3.5.4.10 | k141_1_15 | -
GARFT: Phosphoribosylglycinamide formyltransferase | 10-Formyltetrahydrofolate + N1-(5-Phospho-D-ribosyl)glycinamide ⇌ N2-Formyl-N1-(5-phospho-D-ribosyl)glycinamide + H+ + 5,6,7,8-Tetrahydrofolate | cytosol | 2.1.2.2 | k141_1_14 or k141_1_16 or k141_39_37 | -
PRFGS: Phosphoribosylformylglycinamidine synthase | ATP + N2-Formyl-N1-(5-phospho-D-ribosyl)glycinamide + L-Glutamine + H2O → ADP + 2-(Formamido)-N1-(5-phospho-D-ribosyl)acetamidine + L-Glutamate + 2 H+ + Phosphate | cytosol | 6.3.5.3 | k141_1_20 | -
PRAIS: Phosphoribosylaminoimidazole synthase | ATP + 2-(Formamido)-N1-(5-phospho-D-ribosyl)acetamidine → ADP + 5-amino-1-(5-phospho-D-ribosyl)imidazole + H+ + Phosphate | cytosol | 6.3.3.1 | k141_1_14 or k141_1_17 | -
AIRC2: Phosphoribosylaminoimidazole carboxylase | 5-amino-1-(5-phospho-D-ribosyl)imidazole + ATP + Bicarbonate → 5-phosphoribosyl-5-carboxyaminoimidazole + ADP + H+ + Phosphate | cytosol | 6.3.4.18 | k141_1_21 or k141_1_22 | -
AIRC3: Phosphoribosylaminoimidazole carboxylase (mutase rxn) | 5-amino-1-(5-phospho-D-ribosyl)imidazole-4-carboxylate ⇌ 5-phosphoribosyl-5-carboxyaminoimidazole | cytosol | 5.4.99.18 | k141_1_22 | -
DHORDfum: Fumarate dependent DHORD | (S)-Dihydroorotate + Fumarate → Orotate + Succinate | cytosol | 1.3.98.1 | k141_1_183 or k141_1_207 or k141_1_41 | -
ORPT: Orotate phosphoribosyltransferase | Orotidine 5'-phosphate + Diphosphate ⇌ Orotate + 5-Phospho-alpha-D-ribose 1-diphosphate | cytosol | 2.4.2.10 | k141_1_37 | -
GLUPRT: Glutamine phosphoribosyldiphosphate amidotransferase | L-Glutamine + H2O + 5-Phospho-alpha-D-ribose 1-diphosphate → L-Glutamate + Diphosphate + 5-Phospho-beta-D-ribosylamine | cytosol | 2.4.2.14 | k141_1_18 | -
PRAGSr: Phosphoribosylglycinamide synthase | ATP + Glycine + 5-Phospho-beta-D-ribosylamine ⇌ ADP + N1-(5-Phospho-D-ribosyl)glycinamide + H+ + Phosphate | cytosol | 6.3.4.13 | k141_1_14 or k141_1_17 | -
GART: GAR transformylase-T | ATP + Formate + N1-(5-Phospho-D-ribosyl)glycinamide → ADP + N2-Formyl-N1-(5-phospho-D-ribosyl)glycinamide + H+ + Phosphate | cytosol | 2.1.2.- | k141_1_16 or k141_39_37 | -
ASPCT: Aspartate carbamoyltransferase | L-Aspartate + Carbamoyl phosphate → N-Carbamoyl-L-aspartate + H+ + Phosphate | cytosol | 2.1.3.2 | k141_1_36 or k141_1_43 or (k141_1_36 and k141_1_45) | -
DHORTS: Dihydroorotase | (S)-Dihydroorotate + H2O ⇌ N-Carbamoyl-L-aspartate + H+ | cytosol | 3.5.2.3 | k141_1_36 or k141_1_45 | -
CTPS2: CTP synthase (glutamine) | ATP + L-Glutamine + H2O + UTP → ADP + CTP + L-Glutamate + 2 H+ + Phosphate | cytosol | 6.3.4.2 | k141_14_67 | -
DHORD2: Dihydoorotic acid dehydrogenase (quinone8) | (S)-Dihydroorotate + Ubiquinone-8 → Orotate + Ubiquinol-8 | cytosol | - | k141_1_183 or k141_1_42 or (k141_1_41 and k141_1_42) | -
DHORD5: Dihydroorotic acid (menaquinone-8) | (S)-Dihydroorotate + Menaquinone 8 → Menaquinol 8 + Orotate | cytosol | - | k141_1_183 or (k141_1_41 and k141_1_42) | -
DHORDi: Dihydoorotic acid dehydrogenase  irreversible | (S)-Dihydroorotate + O2 → Hydrogen peroxide + Orotate | cytosol | 1.3.99.11 | k141_1_183 or (k141_1_41 and k141_1_42) | -
IMPD: IMP dehydrogenase | H2O + IMP + Nicotinamide adenine dinucleotide → H+ + Nicotinamide adenine dinucleotide - reduced + Xanthosine 5'-phosphate | cytosol | 1.1.1.205 | k141_43_18 | -
GMPS: GMP synthase | ATP + Ammonium + Xanthosine 5'-phosphate → AMP + GMP + 2 H+ + Diphosphate | cytosol | 6.3.5.2 | k141_43_19 | -
GK2: Guanylate kinase  GMPdATP | DATP + GMP ⇌ DADP + GDP | cytosol | 2.7.4.8 | k141_28_161 | -
GMPS2: GMP synthase | ATP + L-Glutamine + H2O + Xanthosine 5'-phosphate → AMP + L-Glutamate + GMP + 2 H+ + Diphosphate | cytosol | 6.3.5.2 | k141_43_19 | -
OMPDC: Orotidine-5'-phosphate decarboxylase | H+ + Orotidine 5'-phosphate → CO2 + UMP | cytosol | 4.1.1.23 | k141_1_40 | -
PRASCSi: Phosphoribosylaminoimidazolesuccinocarboxamide synthase | 5-amino-1-(5-phospho-D-ribosyl)imidazole-4-carboxylate + L-Aspartate + ATP → (S)-2-[5-Amino-1-(5-phospho-D-ribosyl)imidazole-4-carboxamido]succinate + ADP + H+ + Phosphate | cytosol | 6.3.2.6 | k141_1_19 | -
YUMPS: YUMP synthetase | Alpha-D-Ribose 5-phosphate + Uracil ⇌ H2O + Pseudouridine 5 phosphate | cytosol | - | k141_37_176 or k141_48_105 or (k141_17_16 and k141_48_105) | -

Genes: k141_32_345, k141_48_112, k141_1_15, k141_1_21, k141_1_22, k141_1_36, k141_1_43, k141_1_45, k141_14_67, k141_1_183, k141_1_42, k141_1_41, k141_1_207, k141_1_14, k141_1_16, k141_39_37, k141_28_161, k141_1_18, k141_43_19, k141_43_18, k141_1_40, k141_1_37, k141_1_17, k141_1_19, k141_1_20, k141_37_176, k141_48_105, k141_17_16